One subsystem of Serinicoccus-marinus (paromita98/RECONSTRUCTION-OF-GENOME-SCALE-METABOLIC-MODEL), a genome-scale metabolic model of Serinicoccus marinus: 3 reactions and 1 gene.

- H2O + N-Acetyl-D-glucosamine 6-phosphate => Acetate + D-Glucosamine phosphate in the cytosol. N-Acetyl-D-glucosamine-6-phosphate amidohydrolase (EC 3.5.1.25, 3.5.1.80), no gene assigned.
- H2O + N-Acetyl-D-galactosamine 6-phosphate <=> Acetate + D-Galactosamine 6-phosphate in the cytosol. N-Acetyl-D-galactosamine 6-phosphate amidohydrolase (EC 3.5.1.25, 3.5.1.80), no gene assigned.
- ATP + D-Tagatose 6-phosphate => H+ + ADP + D-Tagatose 1,6-biphosphate in the cytosol. ATP:D-tagatose-6-phosphate 1-phosphotransferase (EC 2.7.1.144), encoded by NZ_CP043808_1_3138181_3139197.

Subsystem: N-acetyl-D-galactosamine degradation